Sulfur relay system - Prochlorococcus marinus subsp. pastoris CCMP1986
KEGG pathway pmm04122
Organism: Prochlorococcus marinus subsp. pastoris CCMP1986 (Prokaryotes > Bacteria > Cyanobacteriota > Prochlorococcus)
Genes are placed on KEGG's reference pathway by orthology. The organism may not use every step.
Class: Genetic Information Processing > Folding, sorting and degradation

Interactions and regulation (reference wiring, genes placed by orthology)
* nifS/PMM0170 [iscS] activates moeB.

Genes
* PMM0170: NifS-like aminotransferase class-V [K04487; EC 2.8.1.7]
* nifS (PMM0887): possible cysteine desulfurase (class-V aminotransferase family) [K04487; EC 2.8.1.7]
* PMM1291: tRNA methyl transferase [K00566; EC 2.8.1.13]
* moeB (PMM1569): molybdopterin biosynthesis protein [K21147; EC 2.7.7.80, 2.7.7.-, 2.8.1.11, 2.8.1.-]
* PMM1275: DUF170 [K03154]
